Pyruvate metabolism in Mobiluncus curtisii (strain ATCC 43063 / DSM 2711 / V125)
Subsystem of Path2Models BMID000000140715, a genome-scale metabolic model of Mobiluncus curtisii (strain ATCC 43063 / DSM 2711 / V125). It holds 30 reactions and 37 genes.
The model assigns no subsystems; reactions are grouped by the KEGG pathway of their KEGG reaction, so a group may be only a fragment of its pathway. Arrows are two-way because the pipeline did not curate directions.

1. acetyl-CoA:phosphate acetyltransferase (MNXR4502_i), EC 2.3.1.8
   CoA + acetyl phosphate(2-) <-> acetyl-CoA(4-) + phosphate  (intracellular)
   Genes: pta or MetaCyc_GH17_230_MONOMER

2. pyruvate:ferredoxin 2-oxidoreductase (CoA-acetylating) (MNXR56605_i), EC 1.2.7.-, 1.2.7.1
   H(+) + CO(2) + reduced ferredoxin + acetyl-CoA(4-) <-> CoA + oxidized ferredoxin + pyruvate  (intracellular)
   Genes: HMPREF0573_RS03545 or HMPREF0573_RS03550 or HMPREF0573_RS03555 or HMPREF0573_RS01460 or lpdA or HMPREF0573_RS05550 or MetaCyc_GH17_749_MONOMER or MetaCyc_GH17_750_MONOMER or MetaCyc_GH17_751_MONOMER

3. ATP:pyruvate 2-O-phosphotransferase (MNXR4545_i), EC 2.7.1.40
   pyruvate + ATP <-> H(+) + ADP + phosphoenolpyruvate  (intracellular)
   Genes: pyk or ndk or MetaCyc_GH17_653_MONOMER

4. GTP:oxaloacetate carboxy-lyase (adding GTP;phosphoenolpyruvate-forming) (MNXR55831_i), EC 4.1.1.32
   H(+) + oxaloacetate + GTP <-> CO(2) + GDP(2-) + phosphoenolpyruvate  (intracellular)
   Genes: HMPREF0573_RS03950 or MetaCyc_GH17_833_MONOMER

5. ITP:oxaloacetate carboxy-lyase (adding ITP; phosphoenolpyruvate-forming) (MNXR57656_i), EC 4.1.1.32, 4.1.1.49
   H(+) + CO(2) + phosphoenolpyruvate + IDP <-> ITP(3-) + oxaloacetate  (intracellular)
   Genes: HMPREF0573_RS03950

6. (S)-malate:NAD+ oxidoreductase (MNXR3464_i), EC 1.1.1.299, 1.1.1.37, 1.1.1.38
   H(+) + NADH(2-) + oxaloacetate <-> NAD(+) + (S)-malate  (intracellular)
   Genes: HMPREF0573_RS01305 or MetaCyc_GH17_278_MONOMER

7. (S)-malate hydro-lyase (fumarate-forming) (MNXR2338_i), EC 4.2.1.2
   H2O + fumarate(2-) <-> (S)-malate  (intracellular)
   Genes: HMPREF0573_RS01145 or MetaCyc_GH17_238_MONOMER

8. (S)-malate:NADP+ oxidoreductase (MNXR3468_i), EC 1.1.1.299, 1.1.1.82
   H(+) + oxaloacetate + NADPH <-> NADP(+) + (S)-malate  (intracellular)
   Genes: HMPREF0573_RS01305

9. acetyl-CoA:glyoxylate C-acetyltransferase (thioester-hydrolysing, carboxymethyl-forming) (MNXR3388_i), EC 2.3.3.9, 4.1.3.2
   H2O + acetyl-CoA(4-) + glyoxylate <-> H(+) + CoA + (S)-malate  (intracellular)

10. (S)-Malate:NADP+ oxidoreductase(oxaloacetate-decarboxylating) (MNXR3471_i), EC 1.1.1.38, 1.1.1.39, 1.1.1.40, 4.1.1.3
   CO(2) + pyruvate + NADPH <-> NADP(+) + (S)-malate  (intracellular)

11. (S)-malate:NAD+ oxidoreductase (decarboxylating) (MNXR3470_i), EC 1.1.1.38, 1.1.1.39, 1.1.1.40, 4.1.1.3
   NAD(+) + (S)-malate <-> NADH(2-) + CO(2) + pyruvate  (intracellular)

12. pyruvate:thiamin diphosphate acetaldehydetransferase (decarboxylating) (MNXR59103_i), EC 1.2.4.1, 2.2.1.6, 4.1.1.1
   H(+) + H(+) + pyruvate + Thiamine diphosphate <-> CO(2) + 2-Hydroxyethyl-ThPP  (intracellular)
   Genes: HMPREF0573_RS07225 or ilvN or lpdA or HMPREF0573_RS03545 or HMPREF0573_RS03550 or HMPREF0573_RS03555

13. R03270 (MNXR59470_i), EC 1.2.4.1
   H(+) + [Dihydrolipoyllysine-residue acetyltransferase] S-acetyldihydrolipoyllysine + Thiamine diphosphate <-> 2-Hydroxyethyl-ThPP + Enzyme N6-(lipoyl)lysine  (intracellular)
   Genes: lpdA or HMPREF0573_RS03545 or HMPREF0573_RS03550 or HMPREF0573_RS03555

14. enzyme N6-(dihydrolipoyl)lysine:NAD+ oxidoreductase (MNXR60456_i), EC 1.8.1.4
   H(+) + NADH(2-) + Enzyme N6-(lipoyl)lysine <-> dihydrolipoylprotein + NAD(+)  (intracellular)
   Genes: lpdA or HMPREF0573_RS01905 or HMPREF0573_11605 or HMPREF0573_RS03545 or HMPREF0573_RS03550 or HMPREF0573_RS03555

15. acetyl-CoA:enzyme N6-(dihydrolipoyl)lysine S-acetyltransferase (MNXR15075_i), EC 2.3.1.12
   dihydrolipoylprotein + acetyl-CoA(4-) <-> CoA + [Dihydrolipoyllysine-residue acetyltransferase] S-acetyldihydrolipoyllysine  (intracellular)
   Genes: lpdA or HMPREF0573_RS03545 or HMPREF0573_RS03550 or HMPREF0573_RS03555

16. (R)-Lactate:NAD+ oxidoreductase (MNXR3212_i), EC 1.1.1.28
   H(+) + NADH(2-) + pyruvate <-> (R)-lactate + NAD(+)  (intracellular)
   Genes: MetaCyc_GH17_661_MONOMER

17. (S)-Lactate:NAD+ oxidoreductase (MNXR3215_i), EC 1.1.1.27
   H(+) + NADH(2-) + pyruvate <-> (S)-lactate + NAD(+)  (intracellular)

18. acetaldehyde:NAD+ oxidoreductase (CoA-acetylating) (MNXR353_i), EC 1.2.1.10
   H(+) + NADH(2-) + acetyl-CoA(4-) <-> CoA + acetaldehyde + NAD(+)  (intracellular)

19. Acetaldehyde:NAD+ oxidoreductase (MNXR657_i), EC 1.17.1.4, 1.2.1.18, 1.2.1.19, 1.2.1.21, 1.2.1.22, 1.2.1.24, 1.2.1.28, 1.2.1.3, 1.2.1.31, 1.2.1.32, 1.2.1.36, 1.2.1.39, 1.2.1.41, 1.2.1.46, 1.2.1.47, 1.2.1.48, 1.2.1.5, 1.2.1.69, 1.2.1.8, 1.5.1.12
   H2O + acetaldehyde + NAD(+) <-> 2 H(+) + NADH(2-) + acetate  (intracellular)

20. ATP:acetate phosphotransferase (MNXR390_i), EC 2.7.2.1, 2.7.2.15
   acetyl phosphate(2-) + ADP <-> acetate + ATP  (intracellular)
   Genes: HMPREF0573_RS01115 or MetaCyc_GH17_231_MONOMER

21. diphosphate:acetate phosphotransferase (MNXR8294_i), EC 2.7.2.12
   acetyl phosphate(2-) + phosphate <-> diphosphate(3-) + acetate  (intracellular)
   Genes: HMPREF0573_RS01115

22. Acetate:CoA ligase (ADP-forming) (MNXR9724_i), EC 6.2.1.13
   CoA + acetate + ATP <-> acetyl-CoA(4-) + ADP + phosphate  (intracellular)

23. acetyl-CoA:3-methyl-2-oxobutanoate C-acetyltransferase (thioester-hydrolysing, carboxymethyl-forming) (MNXR3135_i), EC 2.3.3.13, 4.1.3.12
   H2O + acetyl-CoA(4-) + 3-methyl-2-oxobutanoate <-> H(+) + CoA + (2S)-2-isopropylmalate(2-)  (intracellular)
   Genes: cimA or leuA or MetaCyc_GH17_1534_MONOMER or MetaCyc_GH17_1538_MONOMER

24. Acetyl-CoA:formate C-acetyltransferase (MNXR4175_i), EC 1.97.1.4, 2.3.1.54
   CoA + pyruvate <-> acetyl-CoA(4-) + formate  (intracellular)
   Genes: HMPREF0573_RS01460 or HMPREF0573_RS03545 or HMPREF0573_RS03550 or HMPREF0573_RS03555 or lpdA or MetaCyc_GH17_309_MONOMER

25. ATP:pyruvate,phosphate phosphotransferase (MNXR4389_i), EC 2.7.9.1
   pyruvate + ATP + phosphate <-> H(+) + diphosphate(3-) + AMP + phosphoenolpyruvate  (intracellular)
   Genes: ppdK or MetaCyc_GH17_435_MONOMER

26. NTP:pyruvate O2-phosphotransferase (MNXR15015_i), EC 2.7.1.40
   pyruvate + ribonucleoside triphosphate <-> ribonucleoside diphosphate + phosphoenolpyruvate  (intracellular)
   Genes: pyk

27. ATP:oxaloacetate carboxy-lyase (transphosphorylating;phosphoenolpyruvate-forming) (MNXR4383_i), EC 4.1.1.49
   CO(2) + ADP + phosphoenolpyruvate <-> ATP + oxaloacetate  (intracellular)
   Genes: HMPREF0573_RS03950

28. phosphate:oxaloacetate carboxy-lyase (adding phosphate;phosphoenolpyruvate-forming) (MNXR4381_i), EC 4.1.1.31
   H(+) + oxaloacetate + phosphate <-> CO(2) + H2O + phosphoenolpyruvate  (intracellular)
   Genes: HMPREF0573_RS03950

29. ATP:pyruvate,water phosphotransferase (MNXR4414_i), EC 2.7.9.2
   H2O + pyruvate + ATP <-> 2 H(+) + AMP + phosphoenolpyruvate + phosphate  (intracellular)
   Genes: pyk or MetaCyc_GH17_435_MONOMER

30. Succinate:ubiquinone oxidoreductase (MNXR35686_i), EC 1.3.5.1
   succinate(2-) + Ubiquinone <-> Ubiquinol + fumarate(2-)  (intracellular)
   Genes: HMPREF0573_RS01365 or HMPREF0573_RS01370 or HMPREF0573_RS01375